1391726.3 (emmamglass/PATHGENN): Starch and sucrose metabolism
Organism: Helicobacter pylori 26695-1
4 reactions and 3 genes.
The model file names no subsystems; reactions are grouped by the subsystem or pathway that their identifiers have in BiGG, VMH, KEGG or MetaCyc, so a group may be only a fragment of its pathway.
Gene identifiers with a prefix, such as deo:CAY53_10930, appear to be sequence matches in KEGG and can belong to other species.

reaction | equation | compartment | EC | gene rule | PMID
rxn38824_c: UDP glucuronic epimerase | UDPglucuronate <=> UDPgalacturonate | cytosol | 5.1.3.6 | deo:CAY53_10930 | -
rxn01967_c: beta-D-Glucose 1-phosphate 1,6-phosphomutase | beta-D-Glucose 1-phosphate <=> beta-D-Glucose 6-phosphate | cytosol | 5.4.2.6 | dds:Ddes_2045 | -
rxn15075_c: Maltose-6'-phosphate 6-phosphoglucohydrolase | maltose-6-phosphate + H2O <=> ALPHA-D-GLUCOSE + 6-O-phosphonato-alpha-D-glucopyranose | cytosol | 3.2.1.122 | elp:P12B_c3817 | -
rxn15073_c: Alpha,Alpha-Trehalose-6-Phosphate Phosphoglucohydrolase | Trehalose 6-phosphate + H2O <=> ALPHA-D-GLUCOSE + 6-O-phosphonato-alpha-D-glucopyranose | cytosol | 3.2.1.122 | elp:P12B_c3817 | -